One subsystem of AGORA2 Citrobacter sp KTE30, a genome-scale metabolic model of Citrobacter sp KTE30, version 2.01: 15 reactions and 13 genes.

1. N-Acetylglucosamine Kinase, EC 2.7.1.59
   N-acetyl-D-glucosamine + ATP => N-acetyl-D-glucosamine 6-phosphate(2-) + ADP + H+  (cytosol)

2. N-Acetylglucosamine-6-Phosphate Deacetylase, EC 3.5.1.25
   N-acetyl-D-glucosamine 6-phosphate(2-) + H2O => Acetate + D-Glucosamine 6-phosphate  (cytosol)
   Genes: WC1_RS17250

3. Glucosamine-6-Phosphate Deaminase, EC 3.5.99.6
   D-Glucosamine 6-phosphate + H2O => D-Fructose 6-phosphate + Ammonium  (cytosol)
   Genes: WC1_RS17245

4. Glutamine-Fructose-6-Phosphate Transaminase, EC 2.6.1.16
   D-Fructose 6-phosphate + L-glutamine => D-Glucosamine 6-phosphate + L-glutamate  (cytosol)
   Genes: WC1_RS01350

5. N-acetylmannosamine 6-phosphate epimerase, EC 5.1.3.9
   N-acetyl-D-mannosamine 6-phosphate(2-) <=> N-acetyl-D-glucosamine 6-phosphate(2-)  (cytosol)
   Genes: WC1_RS05855

6. N-Acetylneuraminate lyase, EC 4.1.3.3
   N-acetylneuraminate => N-acetyl-D-mannosamine + Pyruvate  (cytosol)
   Genes: WC1_RS03705

7. N-Acetyl-D-Mannosamine Kinase, EC 2.7.1.60
   N-acetyl-D-mannosamine + ATP => N-acetyl-D-mannosamine 6-phosphate(2-) + ADP + H+  (cytosol)
   Genes: WC1_RS03715

8. UDP-N-acetyl-D-glucosamine 2-epimerase (Hydrolysis), EC 3.2.1.183, 5.1.3.14, 5.1.3.7
   H2O + UDP-N-acetyl-alpha-D-glucosamine(2-) <=> N-acetyl-D-mannosamine + H+ + UDP  (cytosol)
   Genes: WC1_RS01090

9. Hexokinase (D-Glucosamine:ATP), EC 2.7.1.1, 2.7.1.8
   ATP + D-Glucosamine => ADP + D-Glucosamine 6-phosphate + H+  (cytosol)

10. UDP-N-Acetylglucosamine Diphosphorylase, EC 2.7.7.23
   N-Acetyl-D-glucosamine 1-phosphate + H+ + UTP => Diphosphate + UDP-N-acetyl-alpha-D-glucosamine(2-)  (cytosol)
   Genes: WC1_RS01345 and WC1_RS01345

11. UDP-N-acetylglucosamine 2-epimerase, EC 5.1.3.14
   UDP-N-acetyl-alpha-D-glucosamine(2-) <=> UDP-N-acetyl-D-mannosamine  (cytosol)
   Genes: WC1_RS01090

12. UDP-N-acetyl-D-mannosamine oxidoreductase, EC 1.1.1.336
   H2O + 2 NAD+ + UDP-N-acetyl-D-mannosamine => 3 H+ + 2 NADH + UDP-N-acetyl-D-mannosaminouronate  (cytosol)
   Genes: WC1_RS01085

13. UDP-N-Acetylglucosamine 4-Epimerase, EC 5.1.3.7
   UDP-N-acetyl-alpha-D-glucosamine(2-) <=> UDP-N-acetyl-D-galactosamine(2-)  (cytosol)
   Genes: WC1_RS16835 or (WC1_RS16835 or WC1_RS06585)

14. UDP-N-acetylglucosamine acyltransferase, EC 2.3.1.129
   (R)-3-Hydroxytetradecanoyl-[acyl-carrier protein] + UDP-N-acetyl-alpha-D-glucosamine(2-) <=> acyl carrier protein + UDP-3-O-(3-hydroxytetradecanoyl)-N-acetylglucosamine  (cytosol)
   Genes: WC1_RS19770

15. UDP-N-acetylglucosamine 1-carboxyvinyltransferase (EC 2.5.1.7)
   Phosphoenolpyruvate + UDP-N-acetyl-alpha-D-glucosamine(2-) <=> phosphate + UDP-N-acetyl-3-O-(1-carboxyvinyl)-D-glucosamine  (cytosol)
   Genes: WC1_RS03855

Genes: WC1_RS03705, WC1_RS17250, WC1_RS05855, WC1_RS03715, WC1_RS17245, WC1_RS01350, WC1_RS01085, WC1_RS01090, WC1_RS16835, WC1_RS06585, WC1_RS19770, WC1_RS03855, WC1_RS01345

Subsystem: Aminosugar metabolism